One subsystem of ARA (lmarmiesse/TIMViz), a genome-scale metabolic model of Arabidopsis thaliana: 10 reactions and 29 genes.

reaction | equation | compartment | EC | gene rule | PMID
PROTOPORGENOXI-RXN | 3 oxygen + protoporphyrinogen IX -> 3 hydrogen peroxide + protoporphyrin IX | cytosol | 1.3.3.4 | HEMG2 or GQT-2158 or GQT-1544 or PPOX or HEMG2 or GQT-2158 or GQT-1544 or PPOX | -
PROTOHEMEFERROCHELAT-RXN | protoporphyrin IX + Fe2+ -> 2 H+ + protoheme IX | cytosol | 4.99.1.1 | GQT-2428 or GQT-1215 or FC1 or FC2 | -
UROGENDECARBOX-RXN | 4 H+ + uroporphyrinogen-III -> coproporphyrinogen III + 4 CO2 | cytosol | 4.1.1.37 | HEME1 or HEME2 or GQT-1468 or GQT-1467 or HEME1 or HEME2 or GQT-1468 or GQT-1467 | -
RXN0-1461 | 2 H+ + oxygen + coproporphyrinogen III -> 2 H2O + protoporphyrinogen IX + 2 CO2 | cytosol | 1.3.3.3 | hemf2 or GQT-2651 or LIN2 or hemf2 or GQT-2651 or LIN2 | -
OHMETHYLBILANESYN-RXN | H2O + 4 porphobilinogen -> 4 H+ + 4 ammonia + hydroxymethylbilane | cytosol | 2.5.1.61 | HEMC | -
UROGENIIISYN-RXN | hydroxymethylbilane -> H2O + uroporphyrinogen-III | cytosol | 4.2.1.75 | HEMD | -
GLURS-RXN | H+ + L-glutamate + ATP + GLT-tRNAs -> diphosphate + AMP + Charged-GLT-tRNAs | cytosol | 6.1.1.17 | ERS or AT5G26710 or ERS or AT5G26710 | -
GLUTRNAREDUCT-RXN | NADPH + Charged-GLT-tRNAs -> GLT-tRNAs + NADP+ + glutamate-1-semialdehyde | cytosol | 1.2.1.70 | POR C or HEMA3 or GQT-1039 or HEMA2 or HEMA1 | -
GSAAMINOTRANS-RXN | glutamate-1-semialdehyde -> 5-amino-levulinate | cytosol | 5.4.3.8 | GSA2 or GSA1 | -
PORPHOBILSYNTH-RXN | 2 5-amino-levulinate -> H+ + 2 H2O + porphobilinogen | cytosol | 4.2.1.24 | HEMB1 or hemb2 or GQT-2417 | -

Genes: HEMG2, GQT-2158, GQT-1544, PPOX, HEME1, HEME2, GQT-1468, GQT-1467, HEMC, ERS, AT5G26710, GSA2, GSA1, hemf2, GQT-2651, LIN2, HEMD, GQT-2428, GQT-1215, FC1, FC2, POR C, HEMA3, GQT-1039, HEMA2, HEMA1, HEMB1, hemb2, GQT-2417

Subsystem: heme biosynthesis I